One subsystem of AGORA2 Escherichia coli O157 H7 str EC4042, a genome-scale metabolic model of Escherichia coli O157 H7 str EC4042, version 2.01: 23 reactions and 30 genes.

1. aconitase (half-reaction A, Citrate hydro-lyase), EC 4.2.1.3
   Citrate ⇌ cis-Aconitate + Water  (cytosol)
   Genes: ECH74042_RS07145

2. aconitase (half-reaction B, Isocitrate hydro-lyase), EC 4.2.1.3
   cis-Aconitate + Water ⇌ Isocitrate  (cytosol)
   Genes: ECH74042_RS07145

3. isocitrate dehydrogenase NAD irreversible
   Isocitrate + Nicotinamide adenine dinucleotide → 2-Oxoglutarate + Carbon dioxide + Nicotinamide adenine dinucleotide - reduced  (cytosol)

4. 2-oxoglutarate dehydrogenase, EC 1.2.4.2
   2-Oxoglutarate + proton + Thiamine diphosphate → 3-Carboxy-1-hydroxypropyl-ThPP + Carbon dioxide  (cytosol)
   Genes: 444449.5.4033_13.peg or 444449.5.5581_11.peg or 444449.5.5582_12.peg

5. 3-Carboxy-1-hydroxypropyl-ThPP:lipoamide, EC 1.2.4.2
   3-Carboxy-1-hydroxypropyl-ThPP + lipoamide ⇌ S-Succinyldihydrolipoamide + Thiamine diphosphate  (cytosol)
   Genes: 444449.5.4033_13.peg or 444449.5.5581_11.peg or 444449.5.5582_12.peg

6. Isocitrate Dehydrogenase (NADP), EC 1.1.1.42
   Isocitrate + Nicotinamide adenine dinucleotide phosphate → 2-Oxoglutarate + Carbon dioxide + Nicotinamide adenine dinucleotide phosphate - reduced  (cytosol)
   Genes: 444449.5.4941_7.peg

7. Isocitrate lyase, EC 4.1.3.1
   Isocitrate → glyoxylate + Succinate  (cytosol)
   Genes: 444449.5.3497_41.peg

8. succinate dehydrogenase
   Flavin adenine dinucleotide oxidized + Succinate → Flavin adenine dinucleotide reduced + Fumarate  (cytosol)

9. fumarate reductase, EC 1.3.99.1
   Fumarate + Menaquinol 8 → Menaquinone 8 + Succinate  (cytosol)
   Genes: 444449.5.3670_26.peg or 444449.5.3671_24.peg

10. succinate dehydrogenase (irreversible) (menaquinone8)
   Menaquinone 8 + Succinate → Fumarate + Menaquinol 8  (cytosol)
   Genes: 444449.5.5576_29.peg or 444449.5.5577_33.peg

11. fumarate reductase, EC 1.3.99.1
   2-Demethylmenaquinol 8 + Fumarate → 2-Demethylmenaquinone 8 + Succinate  (cytosol)
   Genes: 444449.5.3670_26.peg or 444449.5.3671_24.peg

12. succinate dehydrogenase (irreversible), EC 1.3.5.2
   Ubiquinone-8 + Succinate → Fumarate + Ubiquinol-8  (cytosol)
   Genes: 444449.5.5576_29.peg or 444449.5.5577_33.peg

13. fumarate reductase, EC 1.3.99.1
   Fumarate + Ubiquinol-8 → Ubiquinone-8 + Succinate  (cytosol)

14. succinyl-CoA synthetase (ADP-forming), EC 6.2.1.5
   ATP + Coenzyme A + Succinate ⇌ ADP + hydrogenphosphate + Succinyl-CoA  (cytosol)
   Genes: 444449.5.5583_21.peg or 444449.5.5584_20.peg

15. succinyl-CoA:enzyme N6-(dihydrolipoyl)lysine S-succinyltransferase, irreversible
   dihydrolipoamide + Succinyl-CoA → S-Succinyldihydrolipoamide + Coenzyme A  (cytosol)
   Genes: 444449.5.4033_13.peg or 444449.5.5581_11.peg or 444449.5.5582_12.peg

16. Fumarase, EC 4.2.1.2
   Fumarate + Water ⇌ L-malate  (cytosol)
   Genes: 444449.5.3640_35.peg or 444449.5.3657_36.peg or 444449.5.542_36.peg or 444449.5.543_34.peg or 444449.5.5588_37.peg

17. (S)-Malate:FAD oxidoreductase, irreversible
   Flavin adenine dinucleotide oxidized + L-malate → Flavin adenine dinucleotide reduced + Oxaloacetate  (cytosol)
   Genes: ECH74042_RS18670

18. Malate Dehydrogenase, EC 1.1.1.299, 1.1.1.37
   L-malate + Nicotinamide adenine dinucleotide ⇌ proton + Nicotinamide adenine dinucleotide - reduced + Oxaloacetate  (cytosol)
   Genes: 444449.5.2625_38.peg

19. Oxaloacetate synthase, reversible, EC 2.3.3.1, 2.3.3.3, 4.1.3.7
   Citrate + Coenzyme A + proton ⇌ Acetyl-CoA + Water + Oxaloacetate  (cytosol)
   Genes: 444449.5.5574.peg

20. phosphoenolpyruvate carboxykinase, EC 4.1.1.49
   ATP + Oxaloacetate → ADP + Carbon dioxide + Phosphoenolpyruvate  (cytosol)

21. malic enzyme (NAD), EC 1.1.1.38
   L-malate + Nicotinamide adenine dinucleotide → Carbon dioxide + Nicotinamide adenine dinucleotide - reduced + Pyruvate  (cytosol)
   Genes: ECH74042_RS23380

22. Citrate Lyase, EC 4.1.3.6
   Citrate → Acetate + Oxaloacetate  (cytosol)
   Genes: ECH74042_RS00990 or ECH74042_RS00995 or ECH74042_RS00985

23. succinate dehyrdogenase, EC 1.3.99.1
   Flavin adenine dinucleotide reduced + Ubiquinone-8 ⇌ Flavin adenine dinucleotide oxidized + Ubiquinol-8  (cytosol)
   Genes: ((ECH74042_RS00550 or ECH74042_RS08730) and (ECH74042_RS00555 or ECH74042_RS08725)) or ECH74042_RS00565 or ECH74042_RS00560

Genes: 444449.5.4033_13.peg, 444449.5.5581_11.peg, 444449.5.5582_12.peg, ECH74042_RS07145, ECH74042_RS00990, ECH74042_RS00995, ECH74042_RS00985, 444449.5.3670_26.peg, 444449.5.3671_24.peg, 444449.5.3640_35.peg, 444449.5.3657_36.peg, 444449.5.542_36.peg, 444449.5.543_34.peg, 444449.5.5588_37.peg, 444449.5.4941_7.peg, 444449.5.3497_41.peg, ECH74042_RS18670, 444449.5.2625_38.peg, ECH74042_RS23380, 444449.5.5574.peg, ECH74042_RS00550, ECH74042_RS08730, ECH74042_RS00555, ECH74042_RS08725, ECH74042_RS00565, ECH74042_RS00560, 444449.5.5576_29.peg, 444449.5.5577_33.peg, 444449.5.5583_21.peg, 444449.5.5584_20.peg

Subsystem: Citric acid cycle